D-Alanine metabolism in Methylobacterium extorquens (strain PA1)
Subsystem of Path2Models BMID000000141395, a genome-scale metabolic model of Methylobacterium extorquens (strain PA1). It holds 3 reactions and 5 genes.
The model assigns no subsystems; reactions are grouped by the KEGG pathway of their KEGG reaction, so a group may be only a fragment of its pathway. Arrows are two-way because the pipeline did not curate directions.

- H(+) + D-alanyl-D-alanine + ADP + phosphate ⇌ 2 D-alanine zwitterion + ATP in the intracellular. D-alanine:D-alanine ligase (ADP-forming) (EC 6.3.2.4), encoded by Mext_2946 or MetaCyc_GI32_2996_MONOMER.
- pyruvate + D-glutamate ⇌ D-alanine zwitterion + 2-oxoglutarate in the intracellular. D-Alanine:2-oxoglutarate aminotransferase (EC 2.6.1.21), encoded by Mext_0997.
- D-alanine zwitterion ⇌ L-alanine zwitterion in the intracellular. alanine racemase (EC 5.1.1.1), encoded by Mext_3937 or MetaCyc_GI32_3992_MONOMER.

Genes: Mext_2946, MetaCyc_GI32_2996_MONOMER, Mext_0997, Mext_3937, MetaCyc_GI32_3992_MONOMER